Faecalibacterium prausnitzii M21/2 (cgj-tang/MAMBO_MCMC_run): Porphyrin and chlorophyll metabolism
Organism: Faecalibacterium prausnitzii M21/2
6 reactions and 6 genes.
The model file names no subsystems; reactions are grouped by the subsystem or pathway that their identifiers have in BiGG, VMH, KEGG or MetaCyc, so a group may be only a fragment of its pathway.

reaction | equation | compartment | EC | gene rule | PMID
cob(I)yrinic acid a,c-diamide adenosyltransferase | ATP + Cob(I)yrinate a,c diamide + H+ => Adenosyl cobyrinate diamide + triphosphate(5-) | cytosol | 2.5.1.17 | 411485.10.peg.2324 | -
precorrin-3B C17-methyltransferase | S-Adenosyl-L-methionine + Precorrin 3B => S-Adenosyl-L-homocysteine + 3 H+ + Precorrin 4 | cytosol | 2.1.1.131 | g.1374.peg.1543 | -
precorrin-4 C11-methyltransferase | S-Adenosyl-L-methionine + Precorrin 4 => S-Adenosyl-L-homocysteine + H+ + Precorrin 5 | cytosol | 2.1.1.133 | g.1374.peg.1397 | -
precorrin-6A reductase | H+ + NADPH + Precorrin 6A => NADP+ + Precorrin 6B | cytosol | 1.3.1.54 | g.1374.peg.1594 | -
precorrin-6Y C5,15-methyltransferase (decarboxylating) | 2 S-Adenosyl-L-methionine + Precorrin 6B => 2 S-Adenosyl-L-homocysteine + CO2 + 2 H+ + Precorrin 8 | cytosol | 2.1.1.132 | g.1374.peg.1187 or g.1374.peg.1187 | -
Hydrogenobyrinate  <=> Hydrogenobyrinate a,c diamide | 2 ATP + 2 L-glutamine + H2O + Hydrogenobyrinate => 2 ADP + 2 L-glutamate(1-) + H+ + Hydrogenobyrinate a,c diamide + Diphosphate | cytosol | 6.3.5.9, 6.3.5.11 | g.1374.peg.1358 | -